Porphyrin and chlorophyll metabolism in Chlamydia psittaci VS225
Subsystem of Path2Models BMID000000142745, a genome-scale metabolic model of Chlamydia psittaci VS225. It holds 13 reactions and 11 genes.
The model assigns no subsystems; reactions are grouped by the KEGG pathway of their KEGG reaction, so a group may be only a fragment of its pathway. Arrows are two-way because the pipeline did not curate directions.

- 2 H(+) + heme b ⇌ Fe(2+) + Protoporphyrin in the intracellular. protoheme ferro-lyase (protoporphyrin-forming) (EC 4.99.1.1), encoded by B600_0163.
- 3 hydrogen peroxide + Protoporphyrin ⇌ protoporphyrinogen(2-) + 3 dioxygen in the intracellular. protoporphyrinogen-IX:oxygen oxidoreductase (EC 1.3.3.4), encoded by B600_0997.
- 2 H(+) + dioxygen + coproporphyrinogen III(4-) ⇌ 2 CO(2) + 2 H2O + protoporphyrinogen(2-) in the intracellular. Coproporphyrinogen:oxygen oxidoreductase(decarboxylating) (EC 1.3.3.3), encoded by B600_0485 or B600_0996.
- 2 CO(2) + 2 5'-deoxyadenosine + protoporphyrinogen(2-) + 2 L-methionine zwitterion ⇌ 2 S-adenosyl-L-methionine + coproporphyrinogen III(4-) in the intracellular. coproporphyrinogen-III:S-adenosyl-L-methionine oxidoreductase(decarboxylating) (EC 1.3.99.22), encoded by B600_0485 or B600_0996.
- 4 H(+) + uroporphyrinogen III(8-) ⇌ 4 CO(2) + coproporphyrinogen III(4-) in the intracellular. Uroporphyrinogen-III carboxy-lyase (EC 4.1.1.37), encoded by B600_0995.
- 4 H(+) + uroporphyrinogen I ⇌ 4 CO(2) + coproporphyrinogen I in the intracellular. Uroporphyrinogen I carboxy-lyase (EC 4.1.1.37), encoded by B600_0995.
- Protoporphyrin + 3 Menaquinol ⇌ protoporphyrinogen(2-) + 3 Menaquinone in the intracellular. protoporphyrinogen IX:menaquinone oxidoreductase (EC 1.3.5.3), encoded by B600_0997.
- H2O + uroporphyrinogen III(8-) ⇌ preuroporphyrinogen(8-) in the intracellular. Hydroxymethylbilane hydro-lyase(cyclizing) (EC 4.2.1.75), encoded by B600_0264.
- H2O + 4 porphobilinogen(1-) ⇌ 4 NH4(+) + preuroporphyrinogen(8-) in the intracellular. porphobilinogen:(4-[2-carboxyethyl]-3-[carboxymethyl]pyrrol-2-yl)methyltransferase (hydrolysing) (EC 2.5.1.61, 4.2.1.24, 4.3.1.8), encoded by B600_0396.
- H(+) + 2 H2O + porphobilinogen(1-) ⇌ 2 5-aminolevulinate in the intracellular. 5-aminolevulinate hydro-lyase (adding 5-aminolevulinate and cyclizing; porphobilinogen-forming) (EC 4.2.1.24), encoded by B600_0001.
- 5-aminolevulinate ⇌ (S)-4-amino-5-oxopentanoic acid zwitterion in the intracellular. (S)-4-Amino-5-oxopentanoate 4,5-aminomutase (EC 5.4.3.8), encoded by B600_0727.
- H(+) + NADPH + L-glutamyl-tRNA(Glu) ⇌ (S)-4-amino-5-oxopentanoic acid zwitterion + NADP(+) + tRNA(Glu) in the intracellular. L-glutamate-semialdehyde: NADP+ oxidoreductase(L-glutamyl-tRNA(Glu)-forming) (EC 1.2.1.70), encoded by B600_0036.
- ATP + L-glutamate + tRNA(Glu) ⇌ diphosphate(3-) + AMP + L-glutamyl-tRNA(Glu) in the intracellular. L-glutamate:tRNA(Glu) ligase (AMP-forming) (EC 6.1.1.17, 6.1.1.24), encoded by B600_0219.